# Viral life cycle - HIV-1 - Streptococcus pyogenes Alab49 (serotype M53)
KEGG pathway stz03250
Organism: Streptococcus pyogenes Alab49 (serotype M53) (Prokaryotes > Bacteria > Bacilli > Streptococcus)
The steps and any description are KEGG's general ones. This genome's genes are matched to them by orthology.
Class: Genetic Information Processing > Information processing in viruses

## Genes
SPYALAB49_000401: putative bifunctional phosphatase/peptidyl-prolyl cis-trans isomerase domain protein [K03767; EC 5.2.1.8]
